566.7 (emmamglass/ProbioticsAndWomensHealth): Sulfur metabolism
Organism: Pseudescherichia vulneris
8 reactions and 10 genes.
The model file names no subsystems; reactions are grouped by the subsystem or pathway that their identifiers have in BiGG, VMH, KEGG or MetaCyc, so a group may be only a fragment of its pathway.
Gene identifiers with a prefix, such as dda:Dd703_2255, appear to be sequence matches in KEGG and can belong to other species.

1. dimethyl sulfide:menaquinone oxidoreductase (rxn16343_c), EC 1.8.5.3
   Methyl sulfide + H2O + mql7 ⇌ DMSO + Menaquinol  (cytosol)
   Genes: dda:Dd703_2255

2. thiosulfate:6-decylubiquinone oxidoreductase (rxn04961_c), EC 1.8.5.2
   Decylubiquinone + 2 H2S2O3 ⇌ Decylubiquinol + Tetrathionate  (cytosol)
   Genes: clg:Calag_1231

3. thiosulfate:cyanide sulfurtranserase (rxn01416_c), EC 2.8.1.1
   HCN + H2S2O3 ⇌ Thiocyanate + H+ + Sulfite  (cytosol)
   Genes: afri:E3E15_07200 or enf:AKI40_0382 or esh:C1N69_16865

4. Phosphoadenylyl-Sulfate Reductase (Thioredoxin) (rxn33736_c), EC 1.8.4.8
   3-phosphoadenylylsulfate + trdrd ⇌ Adenosine 3-5-bisphosphate + H+ + Sulfite + trdox  (cytosol)
   Genes: senc:SEET0819_21565

5. Sulfite Reductase (Ferredoxin) (rxn32796_c), EC 1.8.7.1
   6 H+ + Sulfite + 6 Reducedferredoxin ⇌ 3 H2O + H2S + 6 Oxidizedferredoxin  (cytosol)
   Genes: ppn:Palpr_1617

6. Sulfite:ferricytochrome-c oxidoreductase (rxn00378_c), EC 1.8.2.1
   H2O + Sulfite + 2 Cytochrome c3+ ⇌ Sulfate + 3 H+ + 2 Cytochrome c2+  (cytosol)
   Genes: pue:FV140_19685

7. alkanesulfonate, reduced-FMN:oxygen oxidoreductase (rxn07204_c), EC 1.14.14.5
   Alkanesulfonate + O2 + FMNH2 ⇌ H2O + FMN + Sulfite + RCHO  (cytosol)
   Genes: pam:PANA_1376

8. 3'-Phospho-5'-Adenylyl Sulfate 3'-Phosphohydrolase (rxn33222_c), EC 3.1.3.7
   H2O + 3-phosphoadenylylsulfate → Phosphate + APS  (cytosol)
   Genes: mety:MRY16398_50440

Genes: dda:Dd703_2255, clg:Calag_1231, afri:E3E15_07200, enf:AKI40_0382, esh:C1N69_16865, senc:SEET0819_21565, ppn:Palpr_1617, pue:FV140_19685, mety:MRY16398_50440, pam:PANA_1376